Cardiolipin Biosynthesis CL(16:1(9Z)/18:3(6Z,9Z,12Z)/18:3(9Z,12Z,15Z)/20:3(8Z,11Z,14Z)) (SMP0084265, PW085283)

Organism: Caenorhabditis elegans
Category: Metabolite Pathway / Metabolic

Summary
Cardiolipin (CL) is an important component of the inner mitochondrial membrane where it constitutes about 20% of the total lipid composition. It is essential for the optimal function of numerous enzymes that are involved in mitochondrial energy metabolism (Wikipedia). Cardiolipin biosynthesis occurs mainly in the mitochondria, but there also exists an alternative synthesis route for CDP-diacylglycerol that takes place in the endoplasmic reticulum. This second route may supplement this pathway. All membrane-localized enzymes are coloured dark green in the image. First, dihydroxyacetone phosphate (or glycerone phosphate) from glycolysis is used by the cytosolic enzyme glycerol-3-phosphate dehydrogenase [NAD(+)] to synthesize sn-glycerol 3-phosphate. Second, the mitochondrial outer membrane enzyme glycerol-3-phosphate acyltransferase esterifies an acyl-group to the sn-1 position of sn-glycerol 3-phosphate to form 1-acyl-sn-glycerol 3-phosphate (lysophosphatidic acid or LPA). Third, the enzyme 1-acyl-sn-glycerol-3-phosphate acyltransferase converts LPA into phosphatidic acid (PA or 1,2-diacyl-sn-glycerol 3-phosphate) by esterifying an acyl-group to the sn-2 position of the glycerol backbone. PA is then transferred to the inner mitochondrial membrane to continue cardiolipin synthesis. Fourth, magnesium-dependent phosphatidate cytidylyltransferase catalyzes the conversion of PA into CDP-diacylglycerol. Fifth, CDP-diacylglycerol--glycerol-3-phosphate 3-phosphatidyltransferase synthesizes phosphatidylglycerophosphate (PGP). Sixth, phosphatidylglycerophosphatase and protein-tyrosine phosphatase dephosphorylates PGP to form phosphatidylglycerol (PG). Last, cardiolipin synthase catalyzes the synthesis of cardiolipin by transferring a phosphatidyl group from a second CDP-diacylglycerol to PG.

Reactions
1. NADH + Dihydroxyacetone phosphate + Hydrogen Ion => NAD + Glycerol 3-phosphate; catalyst: Glycerol-3-phosphate dehydrogenase [NAD(+)], cytoplasmic (gpdh-2)
2. Palmitoleyl-CoA + Glycerol 3-phosphate => Coenzyme A + LPA(16:1(9Z)/0:0); catalyst: Probable glycerol-3-phosphate acyltransferase, mitochondrial (acl-6)
3. LPA(16:1(9Z)/0:0) + gamma-Linolenoyl-CoA => Coenzyme A + PA(16:1(9Z)/18:3(6Z,9Z,12Z)); catalyst: Putative 1-acyl-sn-glycerol-3-phosphate acyltransferase acl-1 (acl-1)
4. Transport: PA(16:1(9Z)/18:3(6Z,9Z,12Z)) [Mitochondrial Outer Membrane] => PA(16:1(9Z)/18:3(6Z,9Z,12Z)) [Mitochondrial Inner Membrane]
5. PA(16:1(9Z)/18:3(6Z,9Z,12Z)) + Cytidine triphosphate => CDP-DG(16:1(9Z)/18:3(6Z,9Z,12Z)) + Pyrophosphate; catalyst: Phosphatidate cytidylyltransferase (cdgs-1); EC 2.7.7.41
6. CDP-DG(16:1(9Z)/18:3(6Z,9Z,12Z)) + Glycerol 3-phosphate => Cytidine monophosphate + PGP(16:1(9Z)/18:3(6Z,9Z,12Z)); catalyst: CDP-diacylglycerol--glycerol-3-phosphate 3-phosphatidyltransferase (pgs-1); EC 2.7.8.5
7. Water + PGP(16:1(9Z)/18:3(6Z,9Z,12Z)) => PG(16:1(9Z)/18:3(6Z,9Z,12Z)) + Phosphate; catalyst: Uncharacterized protein (F13D11.3)
8. PG(16:1(9Z)/18:3(6Z,9Z,12Z)) + CDP-DG(18:3(9Z,12Z,15Z)/20:3(8Z,11Z,14Z)) => Cytidine monophosphate + CL(16:1(9Z)/18:3(6Z,9Z,12Z)/18:3(9Z,12Z,15Z)/20:3(8Z,11Z,14Z)); catalyst: Probable cardiolipin synthase (CMP-forming) (crls-1)

Linked pathways
Glycolysis via Dihydroxyacetone phosphate

Proteins
Probable glycerol-3-phosphate dehydrogenase 2 (gpdh-2, P34517); Probable cardiolipin synthase (CMP-forming) (crls-1, O01916); Uncharacterized protein (F13D11.3, Q19388); CDP-diacylglycerol--glycerol-3-phosphate 3-phosphatidyltransferase (pgs-1, Q9BL79); Phosphatidate cytidylyltransferase (cdgs-1, P53439); Putative 1-acyl-sn-glycerol-3-phosphate acyltransferase acl-1 (acl-1, Q93841); Probable glycerol-3-phosphate acyltransferase, mitochondrial (acl-6, Q22949)

Metabolites
CDP-DG(16:1(9Z)/18:3(6Z,9Z,12Z)); CDP-DG(18:3(9Z,12Z,15Z)/20:3(8Z,11Z,14Z)); CL(16:1(9Z)/18:3(6Z,9Z,12Z)/18:3(9Z,12Z,15Z)/20:3(8Z,11Z,14Z)); Coenzyme A; Cytidine monophosphate; Cytidine triphosphate; Dihydroxyacetone phosphate; Glycerol 3-phosphate; Hydrogen Ion; LPA(16:1(9Z)/0:0); NAD; NADH; PA(16:1(9Z)/18:3(6Z,9Z,12Z)); PG(16:1(9Z)/18:3(6Z,9Z,12Z)); PGP(16:1(9Z)/18:3(6Z,9Z,12Z)); Palmitoleyl-CoA; Phosphate; Pyrophosphate; Water; gamma-Linolenoyl-CoA

References
PMID 22409430, PMID 28978773, PMID 26121959, PMID 7906398, PMID 9851916, PMID 24449268